Gut microbiome atlas model msp_1046: Glycerolipid metabolism
Organism: Clostridium tertium (metagenomic species pangenome msp_1046)
13 reactions.
The model file names no subsystems; reactions are grouped by the subsystem or pathway that their identifiers have in BiGG, VMH, KEGG or MetaCyc, so a group may be only a fragment of its pathway.

- NADH + H+ + D-Glyceraldehyde → NAD + Glycerol in the cytosol. Glycerol:NAD+ oxidoreductase (EC 1.1.1.1, 1.1.1.2, 1.1.1.21, 1.1.1.72), no gene assigned.
- ATP + Glycerol → ADP + Glycerol-3-phosphate in the cytosol. ATP:glycerol 3-phosphotransferase (EC 2.7.1.30), no gene assigned.
- Glycerol-3-phosphate + Acyl-CoA → CoA + 1-Acyl-sn-glycerol 3-phosphate in the cytosol. acyl-CoA:sn-glycerol-3-phosphate 1-O-acyltransferase (EC 2.3.1.15), no gene assigned.
- 1-Acyl-sn-glycerol 3-phosphate + Acyl-CoA → CoA + 1,2-diacyl-sn-glycerol 3-phosphate in the cytosol. 1-acylglycerol-3-phosphate O-acyltransferase (EC 2.3.1.51), no gene assigned.
- NADPH + H+ + D-Glyceraldehyde → NADP + Glycerol in the cytosol. Glycerol:NADP+ oxidoreductase (EC 1.1.1.1, 1.1.1.2, 1.1.1.21, 1.1.1.72), no gene assigned.
- H2O + NAD + D-Glyceraldehyde → NADH + 2 H+ + Glycerate in the cytosol. D-Glyceraldehyde:NAD+ oxidoreductase (EC 1.2.1.3), no gene assigned.
- NADH + H+ + 3-Hydroxypropanal → NAD + 1,3-Propanediol in the cytosol. propane-1,3-diol:NAD+ 1-oxidoreductase (EC 1.1.1.202), no gene assigned.
- H2O + DGDG → Galactose + MGDG in the cytosol. Digalactosyl-diacylglycerol galactohydrolase (EC 3.2.1.22), no gene assigned.
- ATP + 1,2-Diacyl-sn-glycerol → ADP + 1,2-diacyl-sn-glycerol 3-phosphate in the cytosol. ATP:1,2-diacylglycerol 3-phosphotransferase (EC 2.7.1.107), no gene assigned.
- H2O + 1,2-Diacyl-sn-glycerol → Carboxylic acid + H+ + Glyceride in the cytosol. 1,2-Diacyl-sn-glycerol acylhydrolase (EC 3.1.1.3, 3.1.1.79), no gene assigned.
- UDP-glucose + 1,2-Diacyl-sn-glycerol ⇌ UDP + Glcbeta1->3acyl2Gro in the cytosol. UDPglucose:1,2-diacylglycerol 3-D-glucosyltransferase (EC 2.4.1.157), no gene assigned.
- UDP-glucose + Glcbeta1->3acyl2Gro ⇌ UDP + Diglucosyl-diacylglycerol in the cytosol. Diglucosyl diacylglycerol synthase (EC 2.4.1.-), no gene assigned.
- Phosphatidylglycerol + Diglucosyl-diacylglycerol ⇌ 1,2-Diacyl-sn-glycerol + Glycerophosphoglycoglycerolipid in the cytosol. Phosphatidylglycerol:membrane-derived-oligosaccharide-D-glucose (EC 2.7.8.20), no gene assigned.